The Consensus Genome-Scale Metabolic Model of Yeast (hongzhonglu/digital_cell_course): Terpenoid backbone biosynthesis
Organism: Saccharomyces cerevisiae S288C
10 reactions and 9 genes.

1. hydroxymethylglutaryl CoA synthase (r_0559), EC 2.3.3.10
   acetoacetyl-CoA + acetyl-CoA + H2O -> 3-hydroxy-3-methylglutaryl-CoA + CoA + H+  (cytoplasm)
   Genes: ERG13 [YML126C]
   Note: alternative MetaNetX ID MNXR100660 (PR #220)

2. hydroxymethylglutaryl CoA reductase (r_0558), EC 1.1.1.34
   3-hydroxy-3-methylglutaryl-CoA + 2 H+ + 2 NADPH -> (R)-mevalonate + CoA + 2 NADP(+)  (cytoplasm)
   Genes: HMG2 [YLR450W] or HMG1 [YML075C]
   Note: alternative MetaNetX ID MNXR100659 (PR #220)

3. mevalonate kinase (atp) (r_0735), EC 2.7.1.36
   (R)-mevalonate + ATP -> (R)-5-phosphomevalonic acid + ADP + H+  (cytoplasm)
   Genes: ERG12 [YMR208W]

4. phosphomevalonate kinase (r_0904), EC 2.7.4.2
   (R)-5-phosphomevalonic acid + ATP -> (R)-5-diphosphomevalonic acid + ADP  (cytoplasm)
   Genes: ERG8 [YMR220W]

5. mevalonate pyrophoshate decarboxylase (r_0739), EC 4.1.1.33
   (R)-5-diphosphomevalonic acid + ATP -> ADP + CO2 + isopentenyl diphosphate + phosphate  (cytoplasm)
   Genes: MVD1 [YNR043W]

6. dimethylallyltranstransferase (r_0355), EC 2.5.1.1, 2.5.1.10
   isopentenyl diphosphate + prenyl diphosphate(3-) -> diphosphate + geranyl diphosphate  (cytoplasm)
   Genes: ERG20 [YJL167W]

7. geranyltranstransferase (r_0462), EC 2.5.1.1, 2.5.1.10
   geranyl diphosphate + isopentenyl diphosphate -> farnesyl diphosphate + diphosphate  (cytoplasm)
   Genes: ERG20 [YJL167W]

8. isopentenyl-diphosphate D-isomerase (r_0667), EC 5.3.3.2
   isopentenyl diphosphate <-> prenyl diphosphate(3-)  (cytoplasm)
   Genes: IDI1 [YPL117C]

9. hydroxymethylglutaryl CoA synthase (r_0560), EC 2.3.3.10
   acetoacetyl-CoA + acetyl-CoA + H2O -> 3-hydroxy-3-methylglutaryl-CoA + CoA + H+  (mitochondrion)
   Genes: ERG13 [YML126C]

10. trans-pentaprenyltranstransferase (r_1047), EC 2.5.1.-
   isopentenyl diphosphate + pentaprenyl diphosphate -> diphosphate + hexaprenyl diphosphate  (mitochondrion)
   Genes: COQ1 [YBR003W]
   Evidence: PMID 2198286